# De Novo Triacylglycerol Biosynthesis TG(i-22:0/i-22:0/i-14:0) (SMP0104364, PW105404)

Organism: Mus musculus
Category: Metabolic

## Description
A triglyceride (TG, triacylglycerol, TAG, or triacylglyceride) is an ester derived from glycerol and three fatty acids. Triglycerides are the main constituents of body fat in humans and other animals, as well as vegetable fat. They are also present in the blood to enable the bidirectional transference of adipose fat and blood glucose from the liver, and are a major component of human skin oils (Wikipedia). De novo biosynthesis of triglycerides is also known as the phosphatidic acid pathway, and it is mainly associated with the liver and adipose tissue. All membrane-localized enzymes are coloured dark green in the image. First, dihydroxyacetone phosphate (or glycerone phosphate) from glycolysis is used by the cytosolic enzyme glycerol-3-phosphate dehydrogenase [NAD(+)] to synthesize sn-glycerol 3-phosphate. Second, the mitochondrial outer membrane enzyme glycerol-3-phosphate acyltransferase esterifies an acyl-group to the sn-1 position of sn-glycerol 3-phosphate to form 1-acyl-sn-glycerol 3-phosphate (lysophosphatidic acid or LPA). The next three steps are localized to the endoplasmic reticulum membrane. The enzyme 1-acyl-sn-glycerol-3-phosphate acyltransferase converts LPA into phosphatidic acid (1,2-diacyl-sn-glycerol 3-phosphate) by esterifying an acyl-group to the sn-2 position of the glycerol backbone. Next, magnesium-dependent phosphatidate phosphatase catalyzes the conversion of phosphatidic acid into diacylglycerol. Last, the enzyme diacylglycerol O-acyltransferase synthesizes triacylglycerol from diacylglycerol and a fatty acyl-CoA.

## Reactions and transport
1. NADH + Dihydroxyacetone phosphate + Hydrogen Ion => NAD + Glycerol 3-phosphate; catalyst: Glycerol-3-phosphate dehydrogenase [NAD(+)], cytoplasmic (Gpd1)
2. Isodocosanoyl-CoA + Glycerol 3-phosphate => Coenzyme A + LPA(i-22:0/0:0); catalyst: Glycerol-3-phosphate acyltransferase 1, mitochondrial (Gpam)
3. Transport: LPA(i-22:0/0:0) [Mitochondrial Outer Membrane] => LPA(i-22:0/0:0) [Endoplasmic Reticulum Membrane]
4. LPA(i-22:0/0:0) + Isodocosanoyl-CoA => Coenzyme A + PA(i-22:0/i-22:0); catalyst: 1-acyl-sn-glycerol-3-phosphate acyltransferase beta (Agpat2)
5. Water + PA(i-22:0/i-22:0) => DG(i-22:0/i-22:0/0:0) + Phosphate; catalyst: Phosphatidate phosphatase LPIN1 (Lpin1)
6. DG(i-22:0/i-22:0/0:0) + Isotetradecanoyl-CoA => Coenzyme A + TG(i-22:0/i-22:0/i-14:0); catalyst: Diacylglycerol O-acyltransferase 1 (Dgat1)

## Linked pathways
Glycolysis via Dihydroxyacetone phosphate

## Proteins
Diacylglycerol O-acyltransferase 1 (Dgat1, Q9Z2A7); Glycerol-3-phosphate acyltransferase 1, mitochondrial (Gpam, Q61586); Phosphatidate phosphatase LPIN1 (Lpin1, Q91ZP3); 1-acyl-sn-glycerol-3-phosphate acyltransferase beta (Agpat2, Q8K3K7); Glycerol-3-phosphate dehydrogenase [NAD(+)], cytoplasmic (Gpd1, P13707)

## Metabolites
Coenzyme A; DG(i-22:0/i-22:0/0:0); Dihydroxyacetone phosphate; Glycerol 3-phosphate; Hydrogen Ion; Isodocosanoyl-CoA; Isotetradecanoyl-CoA; LPA(i-22:0/0:0); NAD; NADH; PA(i-22:0/i-22:0); Phosphate; TG(i-22:0/i-22:0/i-14:0); Water